434924.5 (emmamglass/PATHGENN): Lysine biosynthesis
Organism: Coxiella burnetii CbuK_Q154
9 reactions and 12 genes.
The model file names no subsystems; reactions are grouped by the subsystem or pathway that their identifiers have in BiGG, VMH, KEGG or MetaCyc, so a group may be only a fragment of its pathway.
Gene identifiers with a prefix, such as ste:STER_1083, appear to be sequence matches in KEGG and can belong to other species.

1. N-Succinyl-LL-2,6-diaminoheptanedioate amidohydrolase, EC 3.5.1.18
   N-Succinyl-L-2,6-diaminopimelate + H2O ⇌ LL-2,6-Diaminopimelate + Succinate  (cytosol)
   Genes: ste:STER_1083 or cbu:CBU_0666

2. DAPE, EC 5.1.1.7
   LL-2,6-Diaminopimelate ⇌ meso-2,6-Diaminopimelate  (cytosol)
   Genes: cbu:CBU_1970

3. Udp-N-Acetylmuramoyl-L-Alanyl-D-Glutamate:(L)-Meso-2,6-Diaminoheptanedioate Gamma-Ligase (Adp-Forming), EC 6.3.2.13
   meso-2,6-Diaminopimelate + UDP-N-acetylmuramoyl-L-alanyl-D-glutamate + ATP → UDP-N-acetylmuramoyl-L-alanyl-D-gamma-glutamyl-meso-2-6-diaminopimelate + ADP + Phosphate + H+  (cytosol)
   Genes: cbu:CBU_0123

4. UDP-N-acetylmuramoyl-L-alanyl-D-glutamyl-meso-2,6-diaminopimeloyl-D-alanyl-D-alanine synthetase, EC 6.3.2.10, 6.3.2.15
   UDP-N-acetylmuramoyl-L-alanyl-D-gamma-glutamyl-meso-2-6-diaminopimelate + ATP + Ala-Ala ⇌ UDP-N-acetylmuramoyl-L-alanyl-D-glutamyl-6-carboxy-L-lysyl-D-alanyl- D-alanine + ADP + Phosphate + H+  (cytosol)
   Genes: halk:CUU95_12670 or cbc:CbuK_1927 or net:Neut_0908 or hmo:HM1_1592

5. DAP-decarboxylase, EC 4.1.1.20
   H+ + meso-2,6-Diaminopimelate → L-Lysine + CO2  (cytosol)
   Genes: pxl:BS614_06270

6. 2-Aminoadipic Aminotransferase, EC 2.6.1.39
   L-2-Aminoadipate + 2-Oxoglutarate ⇌ L-Glutamate + 2-Oxoadipate  (cytosol)
   Genes: scd:Spica_0930

7. Succinyl-Coa:2,3,4,5-Tetrahydropyridine-2,6-Dicarboxylate N-Succinyltransferase, EC 2.3.1.117
   tetrahydrodipicolinate + H2O + Succinyl-CoA ⇌ N-Succinyl-L-2-amino-6-oxopimelate + CoA  (cytosol)
   Genes: cbc:CbuK_1591

8. (S)-2,3,4,5-tetrahydropyridine-2,6-dicarboxylate:NAD(P)+ oxidoreductase, EC 1.3.1.26
   NAD + tetrahydrodipicolinate ⇌ Dihydrodipicolinate + NADH + H+  (cytosol)
   Genes: cbu:CBU_1709

9. (S)-2,3,4,5-tetrahydropyridine-2,6-dicarboxylate:NAD(P)+ oxidoreductase, EC 1.3.1.26
   NADP + tetrahydrodipicolinate ⇌ NADPH + H+ + Dihydrodipicolinate  (cytosol)
   Genes: cbu:CBU_1709

Genes: halk:CUU95_12670, cbc:CbuK_1927, net:Neut_0908, hmo:HM1_1592, cbu:CBU_0123, ste:STER_1083, cbu:CBU_0666, cbu:CBU_1970, pxl:BS614_06270, scd:Spica_0930, cbc:CbuK_1591, cbu:CBU_1709